Pyrimidine metabolism in Porphyromonas gingivalis W83
Subsystem of 242619.8 (emmamglass/PATHGENN), a genome-scale metabolic model of Porphyromonas gingivalis W83. It holds 58 reactions and 42 genes.
The model file names no subsystems; reactions are grouped by the subsystem or pathway that their identifiers have in BiGG, VMH, KEGG or MetaCyc, so a group may be only a fragment of its pathway.
Gene identifiers with a prefix, such as pgi:PG_1856, appear to be sequence matches in KEGG and can belong to other species.

1. Dcmp Aminohydrolase (rxn31917_c), EC 3.5.4.12
   dCMP + H2O + H+ ⇌ NH3 + dUMP  (cytosol)
   Genes: pgi:PG_1856

2. 5'-Nucleotidase (Dump) (rxn29956_c), EC 3.1.3.5
   H2O + dUMP → Phosphate + Deoxyuridine  (cytosol)
   Genes: ack:C380_11890 or acra:BSY15_3570 or csh:Closa_3590 or bxy:BXY_10430 or pgi:PG_2163

3. deoxyuridine:orthophosphate 2-deoxy-D-ribosyltransferase (rxn01799_c), EC 2.4.2.1, 2.4.2.23, 2.4.2.3
   Deoxyuridine + Phosphate ⇌ Uracil + deoxyribose-1-phosphate  (cytosol)
   Genes: pgi:PG_1371 or pgi:PG_0558

4. Uridine:Phosphate Alpha-D-Ribosyltransferase (rxn01366_c), EC 2.4.2.2, 2.4.2.3
   Uridine + Phosphate ⇌ Uracil + Ribose 1-phosphate  (cytosol)
   Genes: pgi:PG_1371

5. UMP diphosphorylase (rxn29942_c), EC 2.4.2.9
   Uracil + PRPP → PPi + H+ + UMP  (cytosol)
   Genes: pgi:PG_0752

6. Ump Kinase (rxn32095_c), EC 2.7.4.14, 2.7.4.22, 2.7.4.4
   UMP + ATP + H+ ⇌ ADP + UDP  (cytosol)
   Genes: pgi:PG_0603 or pgi:PG_1902

7. Rxnqt-4150 (rxn31059_c), EC 3.1.3.5
   H2O + UMP → Phosphate + Uridine  (cytosol)
   Genes: ack:C380_11890 or acra:BSY15_3570 or csh:Closa_3590 or bxy:BXY_10430 or pgi:PG_2163

8. ITP:uridine 5'-phosphotransferase (rxn00715_c), EC 2.7.1.48
   ITP + Uridine ⇌ IDP + H+ + UMP  (cytosol)
   Genes: pgi:PG_1781 or pgi:PG_1745

9. ITP:cytidine 5'-phosphotransferase (rxn00707_c), EC 2.7.1.48
   ITP + Cytidine ⇌ CMP + H+ + IDP  (cytosol)
   Genes: pgi:PG_1781 or pgi:PG_1745

10. dUTP:uridine 5'-phosphotransferase (rxn01679_c), EC 2.7.1.48
   dUTP + Uridine ⇌ H+ + UMP + dUDP  (cytosol)
   Genes: pgi:PG_1781 or pgi:PG_1745

11. dGTP:uridine 5'-phosphotransferase (rxn01370_c), EC 2.7.1.48
   dGTP + Uridine ⇌ H+ + UMP + dGDP  (cytosol)
   Genes: pgi:PG_1781 or pgi:PG_1745

12. GTP:uridine 5'-phosphotransferase (rxn38833_c), EC 2.7.1.48
   GTP + Uridine ⇌ GDP + H+ + UMP  (cytosol)
   Genes: pgi:PG_1781 or pgi:PG_1745

13. UTP:uridine 5'-phosphotransferase (rxn00712_c), EC 2.7.1.48
   UTP + Uridine ⇌ UDP + H+ + UMP  (cytosol)
   Genes: pgi:PG_1781 or pgi:PG_1745

14. dCTP:uridine 5'-phosphotransferase (rxn01674_c), EC 2.7.1.48
   Uridine + dCTP ⇌ H+ + UMP + dCDP  (cytosol)
   Genes: pgi:PG_1781 or pgi:PG_1745

15. dTTP:uridine 5'-phosphotransferase (rxn01516_c), EC 2.7.1.48
   Uridine + TTP ⇌ H+ + UMP + dTDP  (cytosol)
   Genes: pgi:PG_1781 or pgi:PG_1745

16. ATP:uridine 5'-phosphotransferase (rxn38831_c), EC 2.7.1.48
   ATP + Uridine ⇌ ADP + H+ + UMP  (cytosol)
   Genes: pgi:PG_1781 or pgi:PG_1745

17. dATP:uridine 5'-phosphotransferase (rxn01129_c), EC 2.7.1.48
   dATP + Uridine ⇌ H+ + UMP + dADP  (cytosol)
   Genes: pgi:PG_1781 or pgi:PG_1745

18. dATP:cytidine 5'-phosphotransferase (rxn01128_c), EC 2.7.1.48
   dATP + Cytidine ⇌ CMP + H+ + dADP  (cytosol)
   Genes: pgi:PG_1781 or pgi:PG_1745

19. dTTP:cytidine 5'-phosphotransferase (rxn01515_c), EC 2.7.1.48
   TTP + Cytidine ⇌ dTDP + CMP + H+  (cytosol)
   Genes: pgi:PG_1781 or pgi:PG_1745

20. Cytidylate Kinase (rxn28376_c), EC 2.7.4.14, 2.7.4.25
   ATP + H+ + dCMP ⇌ dCDP + ADP  (cytosol)
   Genes: pgi:PG_0603

21. 2'-Deoxycytidine diphosphate:oxidized-thioredoxin 2'-oxidoreductase (rxn30430_c), EC 1.17.4.1
   CDP + trdrd ⇌ H2O + dCDP + trdox  (cytosol)
   Genes: erb:A4V01_17815 or pgi:PG_1129

22. dCTP:cytidine 5'-phosphotransferase (rxn01705_c), EC 2.7.1.48
   dCTP + Cytidine ⇌ CMP + H+ + dCDP  (cytosol)
   Genes: pgi:PG_1781 or pgi:PG_1745

23. Thioredoxin Reductase (Nadph) (rxn32758_c), EC 1.6.4.5, 1.8.1.9
   trdox + NADPH + H+ ⇌ trdrd + NADP  (cytosol)
   Genes: pgi:PG_1134 or mul:MUL_1479 or mthn:4412656_02447 or git:C6V83_10585 or tnr:Thena_0898

24. 2'-Deoxyuridine 5'-diphosphate:oxidized-thioredoxin (rxn30431_c), EC 1.17.4.1
   UDP + trdrd ⇌ dUDP + H2O + trdox  (cytosol)
   Genes: erb:A4V01_17815 or pgi:PG_1129

25. dUTP:cytidine 5'-phosphotransferase (rxn01706_c), EC 2.7.1.48
   dUTP + Cytidine ⇌ CMP + H+ + dUDP  (cytosol)
   Genes: pgi:PG_1781 or pgi:PG_1745

26. dGTP:cytidine 5'-phosphotransferase (rxn01510_c), EC 2.7.1.48
   dGTP + Cytidine ⇌ CMP + H+ + dGDP  (cytosol)
   Genes: pgi:PG_1781 or pgi:PG_1745

27. Cytidine Deaminase (rxn33463_c), EC 3.5.4.5
   H2O + H+ + Cytidine ⇌ NH3 + Uridine  (cytosol)
   Genes: pgi:PG_0030

28. 5,6-Dihydrouracil:NAD+ oxidoreductase (rxn00719_c), EC 1.3.1.1
   Hydrouracil + NAD ⇌ NADH + H+ + Uracil  (cytosol)
   Genes: cpor:BED41_04860

29. ATP:deoxyuridine 5'-phosphotransferase (rxn01518_c), EC 2.7.1.21
   ATP + Deoxyuridine ⇌ ADP + H+ + dUMP  (cytosol)
   Genes: pgi:PG_0925

30. 5,10-Methylenetetrahydrofolate:dUMP C-methyltransferase (rxn32556_c), EC 2.1.1.45
   5-10-Methylenetetrahydrofolate + dUMP → dTMP + Dihydrofolate  (cytosol)
   Genes: pgi:PG_2060

31. 5'-nucleotidase (dTMP) (rxn29955_c), EC 3.1.3.35, 3.1.3.5
   dTMP + H2O → Thymidine + Phosphate  (cytosol)
   Genes: ack:C380_11890 or acra:BSY15_3570 or csh:Closa_3590 or bxy:BXY_10430 or pgi:PG_2163

32. ATP:thymidine 5'-phosphotransferase (rxn01143_c), EC 2.7.1.21
   Thymidine + ATP ⇌ dTMP + ADP + H+  (cytosol)
   Genes: pgi:PG_0925

33. ATP:dTMP phosphotransferase (rxn01513_c), EC 2.7.4.12, 2.7.4.13, 2.7.4.9
   ATP + H+ + dTMP → ADP + dTDP  (cytosol)

34. Deoxycytidine aminohydrolase (rxn01800_c), EC 3.5.4.14, 3.5.4.5
   H2O + H+ + Deoxycytidine ⇌ NH3 + Deoxyuridine  (cytosol)
   Genes: pgi:PG_0030

35. Cytidylate Kinase (rxn27766_c), EC 2.7.4.14, 2.7.4.25
   ATP + CMP + H+ ⇌ CDP + ADP  (cytosol)
   Genes: pgi:PG_0603

36. 3-Hydroxypropionate:Nadp+ Oxidoreductase (rxn16149_c), EC 1.1.1.-, 1.1.1.298
   Hydracrylic acid + NADP ⇌ 3-Oxopropanoate + NADPH + H+  (cytosol)
   Genes: pcre:NCTC12858_00599 or mmas:MYMAC_006564

37. 5'-Nucleotidase (Dcmp) (rxn29952_c), EC 3.1.3.-, 3.1.3.5
   H2O + dCMP → Deoxycytidine + Phosphate  (cytosol)
   Genes: ack:C380_11890 or acra:BSY15_3570 or csh:Closa_3590 or bxy:BXY_10430 or pgi:PG_2163

38. Cytidine-5'-Monophosphate Phosphohydrolase (rxn32982_c), EC 3.1.3.5, 3.1.3.91
   H2O + CMP → Cytidine + Phosphate  (cytosol)
   Genes: ack:C380_11890 or acra:BSY15_3570 or csh:Closa_3590 or bxy:BXY_10430 or pgi:PG_2163

39. UTP:cytidine 5'-phosphotransferase (rxn00368_c), EC 2.7.1.48
   UTP + Cytidine ⇌ UDP + CMP + H+  (cytosol)
   Genes: pgi:PG_1781 or pgi:PG_1745

40. ATP:cytidine 5'-phosphotransferase (rxn00365_c), EC 2.7.1.-, 2.7.1.213, 2.7.1.48
   ATP + Cytidine ⇌ ADP + CMP + H+  (cytosol)
   Genes: pgi:PG_1781 or pgi:PG_1745

41. GTP:cytidine 5'-phosphotransferase (rxn00369_c), EC 2.7.1.-, 2.7.1.48
   GTP + Cytidine ⇌ GDP + CMP + H+  (cytosol)
   Genes: pgi:PG_1781 or pgi:PG_1745

42. CARBPSYN-RXN (rxn38060_c), EC 6.3.5.5
   H2O + 2 ATP + L-Glutamine + H2CO3 → Carbamoylphosphate + 2 ADP + Phosphate + L-Glutamate + 2 H+  (cytosol)
   Genes: pgi:PG_0529 or pgi:PG_0530 or haxi:HAALTHF_04080n

43. ASPCARBTRANS-RXN (rxn35448_c), EC 2.1.3.2
   L-Aspartate + Carbamoylphosphate → N-Carbamoyl-L-aspartate + Phosphate + H+  (cytosol)
   Genes: pgi:PG_0357 or pgi:PG_0358

44. Dihydroorotase (rxn35449_c), EC 3.5.2.3
   H+ + N-Carbamoyl-L-aspartate ⇌ H2O + S-Dihydroorotate  (cytosol)
   Genes: pgi:PG_0919

45. (S)-Dihydroorotate:Nad+ Oxidoreductase (rxn01361_c), EC 1.3.1.14, 1.3.3.2
   S-Dihydroorotate + NAD ⇌ Orotate + NADH + H+  (cytosol)
   Genes: pgi:PG_1065

46. OPRT (rxn38243_c), EC 2.4.2.10
   Orotidylic acid + PPi + H+ ⇌ PRPP + Orotate  (cytosol)
   Genes: pgi:PG_1353

47. Dihydroorotate Dehydrogenase (Ambiguous) (rxn38082_c), EC 1.3.3.1, 1.3.98.1
   O2 + S-Dihydroorotate → H2O2 + Orotate  (cytosol)
   Genes: pgi:PG_2055

48. 5-Methylcytosine aminohydrolase (rxn01025_c), EC 3.5.4.1
   5-Methylcytosine + H2O + H+ ⇌ Thymine + NH3  (cytosol)
   Genes: loki:Lokiarch_40350

49. 5,6-Dihydrothymine:NAD+ oxidoreductase (rxn01027_c), EC 1.3.1.1
   Dihydrothymine + NAD ⇌ NADH + H+ + Thymine  (cytosol)
   Genes: cpor:BED41_04860

50. Cytosine aminohydrolase (rxn00717_c), EC 3.5.4.1
   Cytosine + H2O + H+ → NH3 + Uracil  (cytosol)
   Genes: loki:Lokiarch_40350

51. 2',3'-Cyclic UMP 3'-nucleotidohydrolase (rxn19341_c), EC 3.1.4.16
   2',3'-Cyclic UMP + H2O ⇌ 3'-UMP + H+  (cytosol)
   Genes: pgi:PG_0171

52. 3'-nucleotidase (3'-UMP) (rxn17767_c), EC 3.1.3.6
   H2O + 3'-UMP → Phosphate + Uridine  (cytosol)
   Genes: pgi:PG_0171

53. 2',3'-Cyclic CMP 3'-nucleotidohydrolase (rxn19340_c), EC 3.1.4.16
   2',3'-Cyclic CMP + H2O ⇌ 3'-CMP + H+  (cytosol)
   Genes: pgi:PG_0171

54. 3'-nucleotidase (3'-cMP) (rxn17766_c), EC 3.1.3.6
   H2O + 3'-CMP → Phosphate + Cytidine  (cytosol)
   Genes: pgi:PG_0171

55. Dutp Pyrophosphatase (rxn32257_c), EC 3.6.1.19, 3.6.1.23
   H2O + dUTP → PPi + 2 H+ + dUMP  (cytosol)
   Genes: pgi:PG_0953 or pgi:PG_1703 or pgi:PG_1603

56. ODCase (rxn38244_c), EC 4.1.1.23
   H+ + Orotidylic acid → CO2 + UMP  (cytosol)
   Genes: pgi:PG_0073

57. CTP synthase (rxn33242_c), EC 6.3.4.2
   H2O + ATP + L-Glutamine + UTP → ADP + Phosphate + L-Glutamate + CTP + 2 H+  (cytosol)
   Genes: pgi:PG_0525

58. Utp:Ammonia Ligase (Adp-Forming) (rxn32058_c), EC 6.3.4.2
   ATP + NH3 + UTP → ADP + Phosphate + CTP + 2 H+  (cytosol)
   Genes: pgi:PG_0525